Leaf272 (apachecolab/GEM-Generation-Pipeline): Pyrimidine synthesis
Organism: an organism or community that the file does not name
11 reactions and 15 genes.

1. Dihydoorotic acid dehydrogenase (quinone8) (DHORD2)
   (S)-Dihydroorotate + Ubiquinone-8 → Orotate + Ubiquinol-8  (cytosol)
   Genes: WP_056555917.1

2. Orotate phosphoribosyltransferase (ORPT), EC 2.4.2.10
   Orotidine 5'-phosphate + Diphosphate ⇌ Orotate + 5-Phospho-alpha-D-ribose 1-diphosphate  (cytosol)
   Genes: WP_055969488.1

3. Dihydoorotic acid dehydrogenase  irreversible (DHORDi), EC 1.3.99.11
   (S)-Dihydroorotate + O_2 → Hydrogen peroxide + Orotate  (cytosol)
   Genes: WP_056555917.1

4. Orotidine-5'-phosphate decarboxylase (OMPDC), EC 4.1.1.23
   H+ + Orotidine 5'-phosphate → CO_2 + UMP  (cytosol)
   Genes: WP_082480856.1

5. Pseudouridylate synthase (PSUDS)
   Alpha-D-Ribose 5-phosphate + Uracil → H_2O + Pseudouridine 5 phosphate  (cytosol)
   Genes: WP_055965779.1

6. Carbamoyl-phosphate synthase (glutamine-hydrolysing) (CBPS), EC 6.3.5.5
   2 ATP + L-Glutamine + H_2O + Bicarbonate → 2 ADP + Carbamoyl phosphate + L-Glutamate + 2 H+ + Phosphate  (cytosol)
   Genes: WP_055970411.1 and WP_200914578.1

7. Aspartate carbamoyltransferase (ASPCT), EC 2.1.3.2
   L-Aspartate + Carbamoyl phosphate → N-Carbamoyl-L-aspartate + H+ + Phosphate  (cytosol)
   Genes: WP_055970416.1

8. Dihydroorotase (DHORTS), EC 3.5.2.3
   (S)-Dihydroorotate + H_2O ⇌ N-Carbamoyl-L-aspartate + H+  (cytosol)
   Genes: WP_055970414.1

9. CTP synthase (glutamine) (CTPS2), EC 6.3.4.2
   ATP + L-Glutamine + H_2O + UTP → ADP + CTP + L-Glutamate + 2 H+ + Phosphate  (cytosol)
   Genes: WP_055968431.1

10. YUMP synthetase (YUMPS)
   Alpha-D-Ribose 5-phosphate + Uracil ⇌ H_2O + Pseudouridine 5 phosphate  (cytosol)
   Genes: WP_055962731.1 or WP_055968421.1 or WP_056575474.1 or WP_056576933.1 or WP_200914366.1

11. Thymidine kinase GTPThymidine (TMDK2)
   GTP + Thymidine → DTMP + GDP + H+  (cytosol)
   Genes: WP_055967848.1